One subsystem of Citrobacter koseri ATCC BAA-895 (cgj-tang/MAMBO_MCMC_run), a genome-scale metabolic model of Citrobacter koseri: 4 reactions and 6 genes.
The model file names no subsystems; reactions are grouped by the subsystem or pathway that their identifiers have in BiGG, VMH, KEGG or MetaCyc, so a group may be only a fragment of its pathway.

reaction | equation | compartment | EC | gene rule | PMID
aspartate kinase, irreversible | L-aspartate(1-) + ATP → 4-Phospho-L-aspartate + ADP | cytosol | - | 6666666.58943.peg.2631 or 290338.8.peg.2841 or 6666666.58943.peg.3193 or 6666666.58943.peg.3366 | -
homoserine dehydrogenase (NADH) | L-homoserine + NAD+ ⇌ L-Aspartate 4-semialdehyde + H+ + NADH | cytosol | 1.1.1.3 | 6666666.58943.peg.2631 or 290338.8.peg.2841 | -
3-Phospho-D-glycerateNAD+ 2-oxidoreductase | 3-Phospho-D-glycerate + NAD+ ⇌ 3-phosphonatooxypyruvate(3-) + H+ + NADH | cytosol | 1.1.1.95 | 6666666.58943.peg.3680 | -
Threonine Aldolase | L-threonine ⇌ acetaldehyde + Glycine | cytosol | 4.1.2.5 | 6666666.58943.peg.1897 | -

Genes: 6666666.58943.peg.2631, 290338.8.peg.2841, 6666666.58943.peg.3193, 6666666.58943.peg.3366, 6666666.58943.peg.3680, 6666666.58943.peg.1897

Subsystem: Glycine, serine, alanine, and threonine metabolism